Path2Models BMID000000142808: genome-scale metabolic model of Borrelia afzelii (strain PKo)
Generated automatically from KEGG and MetaCyc with the SuBliMinaL Toolbox for the Path2Models project (PMID 24180668). The file also holds 357 placeholder transport steps without genes, one for each metabolite, which are not listed.

The model has 255 reactions, 657 metabolites and 151 genes. Metabolites by compartment: intracellular 313, extracellular 311, biomass 33.
The model assigns no subsystems; reactions are grouped by the KEGG pathway of their KEGG reaction, so a group may be only a fragment of its pathway. Arrows are two-way because the pipeline did not curate directions.

Subsystems (reactions, genes):
- Pyrimidine metabolism: 45, 22
- Purine metabolism: 35, 27
- Aminoacyl-tRNA biosynthesis: 23, 24
- Glycolysis / Gluconeogenesis: 18, 15
- Amino sugar and nucleotide sugar metabolism: 15, 14
- Peptidoglycan biosynthesis: 14, 10
- Methane metabolism: 11, 8
- Pentose phosphate pathway: 11, 8
- Pyruvate metabolism: 11, 7
- Fructose and mannose metabolism: 10, 8
- Terpenoid backbone biosynthesis: 10, 9
- Pantothenate and CoA biosynthesis: 10, 5
- Carbon fixation in photosynthetic organisms: 8, 6
- One carbon pool by folate: 8, 4
- Glycerophospholipid metabolism: 8, 7
- Nicotinate and nicotinamide metabolism: 8, 5
- Starch and sucrose metabolism: 7, 8
- Carbon fixation pathways in prokaryotes: 6, 5
- Vitamin B6 metabolism: 6, 1
- Galactose metabolism: 5, 2
- Propanoate metabolism: 5, 5
- Cysteine and methionine metabolism: 5, 6
- Selenocompound metabolism: 5, 3
- Glycine, serine and threonine metabolism: 4, 2
- Inositol phosphate metabolism: 4, 2
- Glutathione metabolism: 4, 3
- Glyoxylate and dicarboxylate metabolism: 4, 3
- Glycerolipid metabolism: 4, 3
- Fatty acid degradation: 3, 3
- Arginine and proline metabolism: 3, 2
- D-Glutamine and D-glutamate metabolism: 3, 3
- Porphyrin and chlorophyll metabolism: 3, 2
- Fatty acid elongation: 2, 3
- Synthesis and degradation of ketone bodies: 2, 2
- Valine, leucine and isoleucine degradation: 2, 2
- Butanoate metabolism: 2, 2
- Lysine biosynthesis: 2, 2
- Taurine and hypotaurine metabolism: 2, 2
- D-Alanine metabolism: 2, 2
- Pentose and glucuronate interconversions: 1, 1
- Fatty acid biosynthesis: 1, 2
- Lysine degradation: 1, 1
- Benzoate degradation: 1, 1
- Tryptophan metabolism: 1, 1
- Cyanoamino acid metabolism: 1, 1
- Streptomycin biosynthesis: 1, 1
- Alanine, aspartate and glutamate metabolism: 1, 1
- Biosynthesis of unsaturated fatty acids: 1, 2
- Zeatin biosynthesis: 1, 1
- Aminobenzoate degradation: 1, 1
- Reactions with no subsystem: 1, 0

Biomass reaction BIOMASS_REACTION: glycine + L-tyrosine zwitterion + L-aspartate(1-) + L-lysinium(1+) + L-threonine zwitterion + L-isoleucine zwitterion + L-leucine zwitterion + L-valine zwitterion + L-argininium(1+) + L-asparagine zwitterion + glutamate(1-) + L-glutamine zwitterion + L-proline + L-histidine zwitterion + L-alanine zwitterion + L-serine + L-cysteine zwitterion + L-methionine zwitterion + L-phenylalanine + L-tryptophan zwitterion + AMP + GMP(3-) + CMP + UMP(2-) + dAMP + dGMP(2-) + dCMP(2-) + dTMP + glycogen + ATP => ADP + phosphate + biomass